# Base excision repair - Xylella fastidiosa subsp. fastidiosa GB514
KEGG pathway xff03410
Organism: Xylella fastidiosa subsp. fastidiosa GB514 (Prokaryotes > Bacteria > other Gammaproteobacteria > Xylella)
Projected from a reference pathway through KEGG orthologs, so not all of it need apply to this organism.
Class: Genetic Information Processing > Replication and repair

Base excision repair (BER) is the predominant DNA damage repair pathway for the processing of small base lesions, derived from oxidation and alkylation damages. BER is normally defined as DNA repair initiated by lesion-specific DNA glycosylases and completed by either of the two sub-pathways: short-patch BER where only one nucleotide is replaced and long-patch BER where 2-13 nucleotides are replaced. Each sub-pathway of BER relies on the formation of protein complexes that assemble at the site of the DNA lesion and facilitate repair in a coordinated fashion. This process of complex formation appears to provide an increase in specificity and efficiency to the BER pathway, thereby facilitating the maintenance of genome integrity by preventing the accumulation of highly toxic repair intermediates.

Genes:
- XFLM_01830: endonuclease III [K10773; EC 3.2.2.-, 4.2.99.18]
- XFLM_04750: uracil-DNA glycosylase [K03648; EC 3.2.2.27]
- XFLM_10140: A/G-specific adenine glycosylase [K03575; EC 3.2.2.31]
- XFLM_05505: formamidopyrimidine-DNA glycosylase [K10563; EC 3.2.2.23, 4.2.99.18]
- XFLM_05965: formamidopyrimidine-DNA glycosylase [K10563; EC 3.2.2.23, 4.2.99.18]
- XFLM_08355: DNA-3-methyladenine glycosylase [K01247; EC 3.2.2.21]
- XFLM_05935: exodeoxyribonuclease III Xth [K01142; EC 3.1.11.2]
- XFLM_10015: exodeoxyribonuclease III Xth [K01142; EC 3.1.11.2]
- XFLM_07370: DNA polymerase I [K02335; EC 2.7.7.7]
- XFLM_07405: single-stranded-DNA-specific exonuclease RecJ [K07462; EC 3.1.-.-]
- ligA (XFLM_04195): NAD-dependent DNA ligase LigA [K01972; EC 6.5.1.2]
